# Metabolic pathways - Mycoplasmopsis synoviae 53 (part 1 of 2)
KEGG pathway msy01100
Organism: Mycoplasmopsis synoviae 53 (Prokaryotes > Bacteria > Mycoplasmatota > Mycoplasmopsis)
Genes are placed on KEGG's reference pathway by orthology. The organism may not use every step.
Class: Pathway map

## Glycolysis, core module involving three-carbon compounds (module M00002, complete in this genome)
(1) Glycerone phosphate <=> D-Glyceraldehyde 3-phosphate. D-Glyceraldehyde 3-phosphate <=> Glycerone phosphate (R01015, EC 5.3.1.1). Catalysed by triosephosphate isomerase (TIM): tpiA (MS53_0486).
(2) D-Glyceraldehyde 3-phosphate <=> 3-Phospho-D-glyceroyl phosphate. D-Glyceraldehyde 3-phosphate + Orthophosphate + NAD+ <=> 3-Phospho-D-glyceroyl phosphate + NADH + H+ (R01061, EC 1.2.1.12). Catalysed by glyceraldehyde 3-phosphate dehydrogenase (phosphorylating): gap (MS53_0200), gapA (MS53_0270).
(3) 3-Phospho-D-glyceroyl phosphate <=> 3-Phospho-D-glycerate. ATP + 3-Phospho-D-glycerate <=> ADP + 3-Phospho-D-glyceroyl phosphate (R01512, EC 2.7.2.3). Catalysed by phosphoglycerate kinase: pgk (MS53_0114).
(4) 3-Phospho-D-glycerate <=> 2-Phospho-D-glycerate. 2-Phospho-D-glycerate <=> 3-Phospho-D-glycerate (R01518, EC 5.4.2.12). Catalysed by 2,3-bisphosphoglycerate-independent phosphoglycerate mutase: pgm (MS53_0656).
(5) 2-Phospho-D-glycerate <=> Phosphoenolpyruvate. 2-Phospho-D-glycerate <=> Phosphoenolpyruvate + H2O (R00658, EC 4.2.1.11). Catalysed by enolase 1/2/3: eno (MS53_0009).
(6) Phosphoenolpyruvate <=> Pyruvate. ATP + Pyruvate <=> ADP + Phosphoenolpyruvate (R00200, EC 2.7.1.40). Catalysed by pyruvate kinase: pyk (MS53_0648).

## Coenzyme A biosynthesis, pantothenate => CoA (module M00120, complete in this genome)
(1) Pantothenate <=> D-4'-Phosphopantothenate. ATP + Pantothenate <=> ADP + D-4'-Phosphopantothenate (R03018, EC 2.7.1.33). Catalysed by type III pantothenate kinase: MS53_0006.
(2) D-4'-Phosphopantothenate <=> (R)-4'-Phosphopantothenoyl-L-cysteine. CTP + D-4'-Phosphopantothenate + L-Cysteine <=> CMP + Diphosphate + (R)-4'-Phosphopantothenoyl-L-cysteine (R04231, EC 6.3.2.5). Catalysed by phosphopantothenoylcysteine decarboxylase / phosphopantothenate---cysteine ligase: MS53_0007.
(3) (R)-4'-Phosphopantothenoyl-L-cysteine <=> Pantetheine 4'-phosphate. (R)-4'-Phosphopantothenoyl-L-cysteine <=> Pantetheine 4'-phosphate + CO2 (R03269, EC 4.1.1.36). Catalysed by phosphopantothenoylcysteine decarboxylase / phosphopantothenate---cysteine ligase: MS53_0007.
(4) Pantetheine 4'-phosphate <=> Dephospho-CoA. ATP + Pantetheine 4'-phosphate <=> Diphosphate + Dephospho-CoA (R03035, EC 2.7.7.3). Catalysed by pantetheine-phosphate adenylyltransferase: MS53_0651.
(5) Dephospho-CoA <=> CoA. ATP + Dephospho-CoA <=> ADP + CoA (R00130, EC 2.7.1.24). Catalysed by dephospho-CoA kinase: MS53_0527.

## Phosphate acetyltransferase-acetate kinase pathway, acetyl-CoA => acetate (module M00579, complete in this genome)
(1) Acetyl-CoA <=> Acetyl phosphate. Acetyl-CoA + Orthophosphate <=> CoA + Acetyl phosphate (R00230, EC 2.3.1.8). Catalysed by phosphate acetyltransferase: pta (MS53_0653).
(2) Acetyl phosphate <=> Acetate. ATP + Acetate <=> ADP + Acetyl phosphate (R00315, EC 2.7.2.1). Catalysed by acetate kinase: ackA (MS53_0652).

## Glycolysis (Embden-Meyerhof pathway), glucose => pyruvate (module M00001, partly present)
(1) alpha-D-Glucose <=> alpha-D-Glucose 6-phosphate. Reaction R01786 or R02189 or R09085. No gene is listed for this step.
(2) alpha-D-Glucose 6-phosphate <=> D-Fructose 6-phosphate (R13199, EC 5.3.1.9). Catalysed by glucose-6-phosphate isomerase: pgiB (MS53_0483).
(3) D-Fructose 6-phosphate <=> D-Fructose 1,6-bisphosphate. ATP + D-Fructose 6-phosphate <=> ADP + D-Fructose 1,6-bisphosphate (R00756, EC 2.7.1.11). Catalysed by 6-phosphofructokinase 1: pfk (MS53_0296).
(4) D-Fructose 1,6-bisphosphate <=> Glycerone phosphate + D-Glyceraldehyde 3-phosphate (R01068, EC 4.1.2.13). Catalysed by fructose-bisphosphate aldolase, class II: fba (MS53_0354).
(5) Glycerone phosphate <=> D-Glyceraldehyde 3-phosphate. Reaction R01015 (tpiA), as in step 1 of module M00002.
(6) D-Glyceraldehyde 3-phosphate <=> 3-Phospho-D-glyceroyl phosphate. Reaction R01061 (gap, gapA), as in step 2 of module M00002.
(7) 3-Phospho-D-glyceroyl phosphate <=> 3-Phospho-D-glycerate. Reaction R01512 (pgk), as in step 3 of module M00002.
(8) 3-Phospho-D-glycerate <=> 2-Phospho-D-glycerate. Reaction R01518 (pgm), as in step 4 of module M00002.
(9) 2-Phospho-D-glycerate <=> Phosphoenolpyruvate. Reaction R00658 (eno), as in step 5 of module M00002.
(10) Phosphoenolpyruvate <=> Pyruvate. Reaction R00200 (pyk), as in step 6 of module M00002.

## Reductive pentose phosphate cycle (Calvin cycle) (module M00165, partly present)
(1) CO2 + D-Ribulose 1,5-bisphosphate <=> 3-Phospho-D-glycerate. Reaction R00024. No gene is listed for this step.
(2) 3-Phospho-D-glycerate <=> 3-Phospho-D-glyceroyl phosphate. Reaction R01512 (pgk), as in step 3 of module M00002.
(3) 3-Phospho-D-glyceroyl phosphate <=> D-Glyceraldehyde 3-phosphate. Reaction R01061 (gap, gapA), as in step 2 of module M00002.
(4) D-Glyceraldehyde 3-phosphate <=> Glycerone phosphate. Reaction R01015 (tpiA), as in step 1 of module M00002.
(5) D-Glyceraldehyde 3-phosphate + Glycerone phosphate <=> D-Fructose 1,6-bisphosphate. Reaction R01068 (fba), as in step 4 of module M00001.
(6) D-Fructose 1,6-bisphosphate <=> D-Fructose 6-phosphate. Reaction R00762. No gene is listed for this step.
(7) D-Fructose 6-phosphate + D-Glyceraldehyde 3-phosphate <=> D-Erythrose 4-phosphate + D-Xylulose 5-phosphate (R01067, EC 2.2.1.1). Catalysed by transketolase: tktA (MS53_0181).
(8) D-Erythrose 4-phosphate + Glycerone phosphate <=> Sedoheptulose 1,7-bisphosphate. Sedoheptulose 1,7-bisphosphate <=> Glycerone phosphate + D-Erythrose 4-phosphate (R01829, EC 4.1.2.13). Catalysed by fructose-bisphosphate aldolase, class II: fba.
(9) From the product of step 7: D-Erythrose 4-phosphate + D-Fructose 6-phosphate <=> Sedoheptulose 7-phosphate + D-Glyceraldehyde 3-phosphate. Reaction R08575. No gene is listed for this step.
(10) From the product of step 8: Sedoheptulose 1,7-bisphosphate <=> Sedoheptulose 7-phosphate. Reaction R01845. No gene is listed for this step.
(11) Sedoheptulose 7-phosphate + D-Glyceraldehyde 3-phosphate <=> D-Ribose 5-phosphate + D-Xylulose 5-phosphate (R01641, EC 2.2.1.1). Catalysed by transketolase: tktA.
(12) D-Ribose 5-phosphate <=> D-Ribulose 5-phosphate (R01056, EC 5.3.1.6). Catalysed by ribose 5-phosphate isomerase B: rpiB (MS53_0392).
(13) From the product of step 11: D-Xylulose 5-phosphate <=> D-Ribulose 5-phosphate. D-Ribulose 5-phosphate <=> D-Xylulose 5-phosphate (R01529, EC 5.1.3.1). Catalysed by ribulose-phosphate 3-epimerase: rpe (MS53_0119).
(14) D-Ribulose 5-phosphate <=> D-Ribulose 1,5-bisphosphate. Reaction R01523. No gene is listed for this step.

## Deoxyribonucleotide biosynthesis, ADP/GDP/CDP/UDP => dATP/dGTP/dCTP/dUTP (module M00053, partly present)
(1) ADP <=> dADP. dADP + Thioredoxin disulfide + H2O <=> Thioredoxin + ADP (R02017, EC 1.17.4.1). Catalysed by ribonucleoside-diphosphate reductase alpha chain: nrdE (MS53_0401); ribonucleoside-diphosphate reductase beta chain: nrdF (MS53_0399).
(2) dADP <=> dATP. Reaction R01137. No gene is listed for this step.
(3) New starting compound: GDP <=> dGDP. dGDP + Thioredoxin disulfide + H2O <=> GDP + Thioredoxin (R02019, EC 1.17.4.1). Catalysed by ribonucleoside-diphosphate reductase alpha chain: nrdE; ribonucleoside-diphosphate reductase beta chain: nrdF.
(4) dGDP <=> dGTP. Reaction R01857. No gene is listed for this step.
(5) New starting compound: CDP <=> dCDP. dCDP + Thioredoxin disulfide + H2O <=> Thioredoxin + CDP (R02024, EC 1.17.4.1). Catalysed by ribonucleoside-diphosphate reductase alpha chain: nrdE; ribonucleoside-diphosphate reductase beta chain: nrdF.
(6) dCDP <=> dCTP. Reaction R02326. No gene is listed for this step.
(7) New starting compound: UDP <=> dUDP. dUDP + Thioredoxin disulfide + H2O <=> Thioredoxin + UDP (R02018, EC 1.17.4.1). Catalysed by ribonucleoside-diphosphate reductase alpha chain: nrdE; ribonucleoside-diphosphate reductase beta chain: nrdF.
(8) dUDP <=> dUTP. Reaction R02331. No gene is listed for this step.

## Ascorbate degradation, ascorbate => D-xylulose-5P (module M00550, partly present)
(1) Ascorbate <=> L-Ascorbate 6-phosphate. Protein N(pi)-phospho-L-histidine + Ascorbate <=> Protein histidine + L-Ascorbate 6-phosphate (R07671, EC 2.7.1.194). Catalysed by ascorbate PTS system EIIA or EIIAB component: sgaA (MS53_0028), sgaA-1 (MS53_0681); ascorbate PTS system EIIB component: MS53_0027, MS53_0682; ascorbate PTS system EIIC component: sgaT-1 (MS53_0026), sgaT-2 (MS53_0683).
(2) L-Ascorbate 6-phosphate <=> 3-Dehydro-L-gulonate 6-phosphate. Reaction R07677. No gene is listed for this step.
(3) 3-Dehydro-L-gulonate 6-phosphate <=> L-Xylulose 5-phosphate. 3-Dehydro-L-gulonate 6-phosphate + H+ <=> L-Xylulose 5-phosphate + CO2 (R07125, EC 4.1.1.85). Catalysed by 3-dehydro-L-gulonate-6-phosphate decarboxylase: sgaH (MS53_0029).
(4) L-Xylulose 5-phosphate <=> L-Ribulose 5-phosphate. L-Ribulose 5-phosphate <=> L-Xylulose 5-phosphate (R03244, EC 5.1.3.22). Catalysed by L-ribulose-5-phosphate 3-epimerase: sgaU (MS53_0030).
(5) L-Ribulose 5-phosphate <=> D-Xylulose 5-phosphate (R05850, EC 5.1.3.4). Catalysed by L-ribulose-5-phosphate 4-epimerase: sgaE (MS53_0031).

## C1-unit interconversion, prokaryotes (module M00140, partly present)
(1) Tetrahydrofolate <=> 5,10-Methylenetetrahydrofolate. 5,10-Methylenetetrahydrofolate + Glycine + H2O <=> Tetrahydrofolate + L-Serine (R00945, EC 2.1.2.1). Catalysed by glycine hydroxymethyltransferase: glyA (MS53_0305).
(2) 5,10-Methylenetetrahydrofolate <=> 5,10-Methenyltetrahydrofolate. 5,10-Methylenetetrahydrofolate + NADP+ <=> 5,10-Methenyltetrahydrofolate + NADPH (R01220, EC 1.5.1.5). Catalysed by methylenetetrahydrofolate dehydrogenase (NADP+) / methenyltetrahydrofolate cyclohydrolase: folD (MS53_0297).
(3) 5,10-Methenyltetrahydrofolate <=> 10-Formyltetrahydrofolate. 5,10-Methenyltetrahydrofolate + H2O <=> 10-Formyltetrahydrofolate + H+ (R01655, EC 3.5.4.9). Catalysed by methylenetetrahydrofolate dehydrogenase (NADP+) / methenyltetrahydrofolate cyclohydrolase: folD.
(4) 10-Formyltetrahydrofolate <=> Tetrahydrofolate. Reaction R00943. No gene is listed for this step.

## Pyrimidine deoxyribonucleotide biosynthesis, UDP => dTTP (module M00938, partly present)
(1) UDP <=> dUDP. Reaction R02018 (nrdE, nrdF), as in step 7 of module M00053.
(2) dUDP <=> dUTP. Reaction R02331. No gene is listed for this step.
(3) dUTP <=> dUMP. Reaction R02100. No gene is listed for this step.
(4) dUMP <=> dTMP. dUMP + 5,10-Methylenetetrahydrofolate <=> Dihydrofolate + dTMP (R02101, EC 2.1.1.45). Catalysed by thymidylate synthase: thyA (MS53_0398).
(5) dTMP <=> dTDP. ATP + dTMP <=> ADP + dTDP (R02094, EC 2.7.4.9). Catalysed by dTMP kinase: tmk (MS53_0052).
(6) dTDP <=> dTTP. Reaction R02093. No gene is listed for this step.

## Methionine degradation (module M00035, partly present)
(1) L-Methionine <=> S-Adenosyl-L-methionine. Orthophosphate + Diphosphate + S-Adenosyl-L-methionine <=> ATP + L-Methionine + H2O (R00177, EC 2.5.1.6). Catalysed by S-adenosylmethionine synthetase: metK (MS53_0610).
(2) S-Adenosyl-L-methionine <=> S-Adenosyl-L-homocysteine. S-Adenosyl-L-methionine + DNA cytosine <=> S-Adenosyl-L-homocysteine + 5-Methylcytosine in DNA (R04858, EC 2.1.1.37). Catalysed by DNA (cytosine-5)-methyltransferase 1: MS53_0440.
(3) S-Adenosyl-L-homocysteine <=> L-Homocysteine. Reaction R00192. No gene is listed for this step.
(4) L-Serine + L-Homocysteine <=> L-Cystathionine. Reaction R01290. No gene is listed for this step.

## Further reactions
* (3S)-Citramalyl-CoA <=> Acetyl-CoA + Pyruvate (R00237, EC 4.1.3.25). Catalysed by (S)-citramalyl-CoA lyase: MS53_0535.
* GTP <=> Formamidopyrimidine nucleoside triphosphate. GTP + H2O <=> Formamidopyrimidine nucleoside triphosphate (R00428, EC 3.5.4.16). Catalysed by GTP cyclohydrolase I: MS53_0456.
* Formamidopyrimidine nucleoside triphosphate <=> 2,5-Diaminopyrimidine nucleoside triphosphate. Formamidopyrimidine nucleoside triphosphate + H2O <=> 2,5-Diaminopyrimidine nucleoside triphosphate + Formate (R05046, EC 3.5.4.16). Catalysed by GTP cyclohydrolase I: MS53_0456.
* 2,5-Diaminopyrimidine nucleoside triphosphate <=> 2,5-Diamino-6-(5'-triphosphoryl-3',4'-trihydroxy-2'-oxopentyl)-amino-4-oxopyrimidine (R05048, EC 3.5.4.16). Catalysed by GTP cyclohydrolase I: MS53_0456.
* 2,5-Diamino-6-(5'-triphosphoryl-3',4'-trihydroxy-2'-oxopentyl)-amino-4-oxopyrimidine <=> 7,8-Dihydroneopterin 3'-triphosphate. 7,8-Dihydroneopterin 3'-triphosphate + H2O <=> 2,5-Diamino-6-(5'-triphosphoryl-3',4'-trihydroxy-2'-oxopentyl)-amino-4-oxopyrimidine (R04639, EC 3.5.4.16). Catalysed by GTP cyclohydrolase I: MS53_0456.
* Dihydrofolate <=> Tetrahydrofolate. Tetrahydrofolate + NAD+ <=> Dihydrofolate + NADH + H+ (R00936, EC 1.5.1.3). Catalysed by dihydrofolate reductase: folA (MS53_0397).
* Dihydrofolate <=> Tetrahydrofolate. Tetrahydrofolate + NADP+ <=> Dihydrofolate + NADPH + H+ (R00939, EC 1.5.1.3). Catalysed by dihydrofolate reductase: folA.
* alpha-D-Glucose 6-phosphate <=> beta-D-Glucose 6-phosphate (R02739, EC 5.3.1.9). Catalysed by glucose-6-phosphate isomerase: pgiB.
* L-Glutamate <=> L-Glutamyl-tRNA(Glu). tRNA(Glu) + L-Glutamate + ATP <=> L-Glutamyl-tRNA(Glu) + Diphosphate + AMP (R05578, EC 6.1.1.17). Catalysed by glutamyl-tRNA synthetase: gltX (MS53_0100).
* Glycine <=> Ammonia. Glycine + Tetrahydrofolate + NAD+ <=> 5,10-Methylenetetrahydrofolate + Ammonia + CO2 + NADH + H+ (R01221, EC 1.4.1.27). Catalysed by dihydrolipoyl dehydrogenase: pdhD (MS53_0275).
* Uridine <=> alpha-D-Ribose 1-phosphate. Uridine + Orthophosphate <=> Uracil + alpha-D-Ribose 1-phosphate (R01876, EC 2.4.2.2). Catalysed by pyrimidine-nucleoside phosphorylase: deoA (MS53_0446).
* Guanosine <=> alpha-D-Ribose 1-phosphate. Guanosine + Orthophosphate <=> Guanine + alpha-D-Ribose 1-phosphate (R02147, EC 2.4.2.1). Catalysed by purine-nucleoside phosphorylase: deoD (MS53_0447).
* 5-Amino-6-(5'-phospho-D-ribitylamino)uracil <=> 5-Amino-6-(1-D-ribitylamino)uracil. 5-Amino-6-(5'-phospho-D-ribitylamino)uracil + H2O <=> 5-Amino-6-(1-D-ribitylamino)uracil + Orthophosphate (R07280, EC 3.1.3.104). Catalysed by 5-amino-6-(5-phospho-D-ribitylamino)uracil phosphatase: MS53_0618.
* Riboflavin <=> FMN. ATP + Riboflavin <=> ADP + FMN (R00549, EC 2.7.1.26). Catalysed by riboflavin kinase / FMN adenylyltransferase: ribF (MS53_0563).
* FMN <=> FAD. ATP + FMN <=> Diphosphate + FAD (R00161, EC 2.7.7.2). Catalysed by riboflavin kinase / FMN adenylyltransferase: ribF.
* Adenylyl-[sulfur-carrier protein] <=> Thiocarboxy-[sulfur-carrier protein]. [Enzyme]-S-sulfanylcysteine + Adenylyl-[sulfur-carrier protein] + Reduced acceptor <=> AMP + Thiocarboxy-[sulfur-carrier protein] + [Enzyme]-cysteine + Acceptor (R07461, EC 2.8.1.4). Catalysed by tRNA uracil 4-sulfurtransferase: thiI (MS53_0505).
* Nicotinate D-ribonucleotide <=> Deamino-NAD+. ATP + Nicotinate D-ribonucleotide <=> Diphosphate + Deamino-NAD+ (R03005, EC 2.7.7.18). Catalysed by nicotinate-nucleotide adenylyltransferase: MS53_0319.
* Enzyme N6-(dihydrolipoyl)lysine <=> Enzyme N6-(lipoyl)lysine. Enzyme N6-(dihydrolipoyl)lysine + NAD+ <=> Enzyme N6-(lipoyl)lysine + NADH + H+ (R07618, EC 1.8.1.4). Catalysed by dihydrolipoyl dehydrogenase: pdhD.
* Anthraniloyl-CoA <=> 2-Methylquinolin-4-ol. Anthraniloyl-CoA + 2 Malonyl-CoA <=> 2-Methylquinolin-4-ol + 3 CO2 + 3 CoA (R12049, EC 2.3.1.-). Catalysed by acyl carrier protein: MS53_0062.
* Inosine <=> Hypoxanthine. Inosine + Orthophosphate <=> Hypoxanthine + alpha-D-Ribose 1-phosphate (R01863, EC 2.4.2.1). Catalysed by purine-nucleoside phosphorylase: deoD.
* Thiamin monophosphate <=> Thiamine. Thiamin monophosphate + H2O <=> Thiamine + Orthophosphate (R02135, EC 3.1.3.100). Catalysed by ribosome biogenesis GTPase / thiamine phosphate phosphatase: MS53_0120.
* 2-trans,6-trans-Farnesal <=> Farnesoic acid. 2-trans,6-trans-Farnesal + NAD+ + H2O <=> Farnesoic acid + NADH + H+ (R08146, EC 1.2.1.3). Catalysed by aldehyde dehydrogenase (NAD+): aldA (MS53_0078).
* 3-Aminopropanal <=> beta-Alanine. 3-Aminopropanal + NAD+ + H2O <=> beta-Alanine + NADH + H+ (R00904, EC 1.2.1.3). Catalysed by aldehyde dehydrogenase (NAD+): aldA.
* AMP <=> ADP. ATP + AMP <=> 2 ADP (R00127, EC 2.7.4.3). Catalysed by adenylate kinase: adk (MS53_0580).
* GMP <=> GDP. ATP + GMP <=> ADP + GDP (R00332, EC 2.7.4.8). Catalysed by guanylate kinase: gmk (MS53_0123).
* UMP <=> UDP. ATP + UMP <=> ADP + UDP (R00158, EC 2.7.4.22). Catalysed by uridylate kinase: pyrH (MS53_0677).
* N4-Acetylaminobutanal <=> 4-Acetamidobutanoate. N4-Acetylaminobutanal + NAD+ + H2O <=> 4-Acetamidobutanoate + NADH + H+ (R05050, EC 1.2.1.3). Catalysed by aldehyde dehydrogenase (NAD+): aldA.
* Dihydrolipoylprotein <=> Lipoylprotein. Dihydrolipoylprotein + NAD+ <=> Lipoylprotein + NADH + H+ (R03815, EC 1.8.1.4). Catalysed by dihydrolipoyl dehydrogenase: pdhD.
* 1-Acyl-sn-glycerol 3-phosphate <=> Phosphatidate. Phosphatidate + CoA <=> 1-Acyl-sn-glycerol 3-phosphate + Acyl-CoA (R02241, EC 2.3.1.51). Catalysed by 1-acyl-sn-glycerol-3-phosphate acyltransferase: plsC (MS53_0097).
* 2,5-Dioxopentanoate <=> 2-Oxoglutarate. 2,5-Dioxopentanoate + NADP+ + H2O <=> 2-Oxoglutarate + NADPH + H+ (R00264, EC 1.2.1.3). Catalysed by aldehyde dehydrogenase (NAD+): aldA.
* Phosphatidate <=> CDP-diacylglycerol. CTP + Phosphatidate <=> Diphosphate + CDP-diacylglycerol (R01799, EC 2.7.7.41). Catalysed by phosphatidate cytidylyltransferase: cdsA (MS53_0005).
* D-Ribose 5-phosphate <=> 5-Phospho-alpha-D-ribose 1-diphosphate. ATP + D-Ribose 5-phosphate <=> AMP + 5-Phospho-alpha-D-ribose 1-diphosphate (R01049, EC 2.7.6.1). Catalysed by ribose-phosphate pyrophosphokinase: prsA (MS53_0150).
* 2-Oxoadipate <=> Glutaryl-CoA. 2-Oxoadipate + CoA + NAD+ <=> Glutaryl-CoA + CO2 + NADH + H+ (R01933, EC 1.2.1.-). Catalysed by dihydrolipoyl dehydrogenase: pdhD.
* Octanoic acid <=> [Lipoyl-carrier protein E2]-N6-octanoyl-L-lysine. ATP + Octanoic acid + Lipoyl-carrier protein E2 <=> [Lipoyl-carrier protein E2]-N6-octanoyl-L-lysine + AMP + Diphosphate (R12429, EC 6.3.1.20). Catalysed by lipoate---protein ligase: lplA (MS53_0060).
* CoA <=> Acyl-carrier protein. CoA + Apo-[acyl-carrier protein] <=> Adenosine 3',5'-bisphosphate + Acyl-carrier protein (R01625, EC 2.7.8.7). Catalysed by holo-[acyl-carrier protein] synthase: acpS (MS53_0098).
* Propanoyl-CoA <=> Propanoyl phosphate. Propanoyl-CoA + Orthophosphate <=> Propanoyl phosphate + CoA (R00921, EC 2.3.1.8). Catalysed by phosphate acetyltransferase: pta.
* Acetaldehyde <=> Acetate. Acetaldehyde + NAD+ + H2O <=> Acetate + NADH + H+ (R00710, EC 1.2.1.3). Catalysed by aldehyde dehydrogenase (NAD+): aldA.
* Pyruvate <=> Acetyl-CoA. Pyruvate + CoA + NAD+ <=> Acetyl-CoA + CO2 + NADH + H+ (R00209, EC 1.2.1.104). Catalysed by pyruvate dehydrogenase E1 component subunit alpha: pdhA (MS53_0272); pyruvate dehydrogenase E1 component subunit beta: pdhB (MS53_0273); dihydrolipoyl dehydrogenase: pdhD; pyruvate dehydrogenase E2 component (dihydrolipoyllysine-residue acetyltransferase): pdhC (MS53_0274).
* Pyruvate <=> (S)-Lactate. (S)-Lactate + NAD+ <=> Pyruvate + NADH + H+ (R00703, EC 1.1.1.27). Catalysed by L-lactate dehydrogenase: ldh (MS53_0461).
* Phosphoenolpyruvate <=> Pyruvate. Nucleoside triphosphate + Pyruvate <=> NDP + Phosphoenolpyruvate (R02320, EC 2.7.1.40). Catalysed by pyruvate kinase: pyk.
